Metabolic pathways - Mycolicibacterium farcinogenes (part 2 of 9)
KEGG pathway mfg01100
Organism: Mycolicibacterium farcinogenes (Prokaryotes > Bacteria > Actinomycetota > Mycolicibacterium)
Projected from a reference pathway through KEGG orthologs, so not all of it need apply to this organism.

## Valine/isoleucine biosynthesis, pyruvate => valine / 2-oxobutanoate => isoleucine (module M00019, complete in this genome)
6) New starting compound: 2-Oxobutanoate <=> (S)-2-Aceto-2-hydroxybutanoate. Pyruvate + 2-Oxobutanoate <=> (S)-2-Aceto-2-hydroxybutanoate + CO2 (R08648, EC 2.2.1.6). Catalysed by acetolactate synthase I/II/III large subunit: K6L26_13005, K6L26_20935, K6L26_25210; acetolactate synthase I/III small subunit: ilvN.
7) (S)-2-Aceto-2-hydroxybutanoate <=> (R)-3-Hydroxy-3-methyl-2-oxopentanoate (R05069, EC 1.1.1.86). Catalysed by ketol-acid reductoisomerase: ilvC.
8) (R)-3-Hydroxy-3-methyl-2-oxopentanoate => (R)-2,3-Dihydroxy-3-methylpentanoate. (R)-2,3-Dihydroxy-3-methylpentanoate + NADP+ <=> (R)-3-Hydroxy-3-methyl-2-oxopentanoate + NADPH + H+ (R05068, EC 1.1.1.86). Catalysed by ketol-acid reductoisomerase: ilvC.
9) (R)-2,3-Dihydroxy-3-methylpentanoate <=> (S)-3-Methyl-2-oxopentanoic acid. (R)-2,3-Dihydroxy-3-methylpentanoate <=> (S)-3-Methyl-2-oxopentanoic acid + H2O (R05070, EC 4.2.1.9). Catalysed by dihydroxy-acid dehydratase: ilvD.
10) (S)-3-Methyl-2-oxopentanoic acid <=> L-Isoleucine. L-Isoleucine + 2-Oxoglutarate <=> (S)-3-Methyl-2-oxopentanoic acid + L-Glutamate (R02199, EC 2.6.1.42). Catalysed by branched-chain amino acid aminotransferase: K6L26_13390.

## Glycolysis (Embden-Meyerhof pathway), glucose => pyruvate (module M00001, complete in this genome)
1) alpha-D-Glucose <=> alpha-D-Glucose 6-phosphate. ATP + alpha-D-Glucose <=> ADP + alpha-D-Glucose 6-phosphate (R01786, EC 2.7.1.2). Catalysed by glucokinase: K6L26_25705. Alternatively: Polyphosphate + alpha-D-Glucose <=> Polyphosphate + alpha-D-Glucose 6-phosphate (R02189, EC 2.7.1.63). Catalysed by polyphosphate glucokinase: K6L26_19245.
2) alpha-D-Glucose 6-phosphate <=> D-Fructose 6-phosphate. Reaction R13199 (pgi), as in step 9 of module M00004.
3) D-Fructose 6-phosphate <=> D-Fructose 1,6-bisphosphate. ATP + D-Fructose 6-phosphate <=> ADP + D-Fructose 1,6-bisphosphate (R00756, EC 2.7.1.11). Catalysed by ATP-dependent phosphofructokinase / diphosphate-dependent phosphofructokinase: K6L26_20965.
4) D-Fructose 1,6-bisphosphate <=> Glycerone phosphate + D-Glyceraldehyde 3-phosphate (R01068, EC 4.1.2.13). Catalysed by fructose-bisphosphate aldolase, class I: K6L26_15875; fructose-bisphosphate aldolase, class II: fbaA (K6L26_28145).
5) Glycerone phosphate <=> D-Glyceraldehyde 3-phosphate. D-Glyceraldehyde 3-phosphate <=> Glycerone phosphate (R01015, EC 5.3.1.1). Catalysed by triosephosphate isomerase (TIM): tpiA (K6L26_18020).
6) D-Glyceraldehyde 3-phosphate <=> 3-Phospho-D-glyceroyl phosphate. D-Glyceraldehyde 3-phosphate + Orthophosphate + NAD+ <=> 3-Phospho-D-glyceroyl phosphate + NADH + H+ (R01061, EC 1.2.1.12). Catalysed by glyceraldehyde 3-phosphate dehydrogenase (phosphorylating): gap (K6L26_18030), K6L26_29285.
7) 3-Phospho-D-glyceroyl phosphate <=> 3-Phospho-D-glycerate. ATP + 3-Phospho-D-glycerate <=> ADP + 3-Phospho-D-glyceroyl phosphate (R01512, EC 2.7.2.3). Catalysed by phosphoglycerate kinase: K6L26_18025.
8) 3-Phospho-D-glycerate <=> 2-Phospho-D-glycerate. 2-Phospho-D-glycerate <=> 3-Phospho-D-glycerate (R01518, EC 5.4.2.11). Catalysed by 2,3-bisphosphoglycerate-dependent phosphoglycerate mutase: K6L26_26925.
9) 2-Phospho-D-glycerate <=> Phosphoenolpyruvate. 2-Phospho-D-glycerate <=> Phosphoenolpyruvate + H2O (R00658, EC 4.2.1.11). Catalysed by enolase 1/2/3: eno (K6L26_08260).
10) Phosphoenolpyruvate <=> Pyruvate. ATP + Pyruvate <=> ADP + Phosphoenolpyruvate (R00200, EC 2.7.1.40). Catalysed by pyruvate kinase: pyk (K6L26_17295).

## Histidine biosynthesis, PRPP => histidine (module M00026, complete in this genome)
1) 5-Phospho-alpha-D-ribose 1-diphosphate <=> 1-(5-Phospho-D-ribosyl)-ATP. 1-(5-Phospho-D-ribosyl)-ATP + Diphosphate <=> ATP + 5-Phospho-alpha-D-ribose 1-diphosphate (R01071, EC 2.4.2.17). Catalysed by ATP phosphoribosyltransferase: hisG (K6L26_14160).
2) 1-(5-Phospho-D-ribosyl)-ATP <=> Phosphoribosyl-AMP. 1-(5-Phospho-D-ribosyl)-ATP + H2O <=> Phosphoribosyl-AMP + Diphosphate (R04035, EC 3.6.1.31). Catalysed by phosphoribosyl-ATP pyrophosphohydrolase: K6L26_14155.
3) Phosphoribosyl-AMP <=> 5-(5-Phospho-D-ribosylaminoformimino)-1-(5-phosphoribosyl)-imidazole-4-carboxamide. Phosphoribosyl-AMP + H2O <=> 5-(5-Phospho-D-ribosylaminoformimino)-1-(5-phosphoribosyl)-imidazole-4-carboxamide (R04037, EC 3.5.4.19). Catalysed by phosphoribosyl-AMP cyclohydrolase: hisI (K6L26_17380).
4) 5-(5-Phospho-D-ribosylaminoformimino)-1-(5-phosphoribosyl)-imidazole-4-carboxamide <=> N-(5'-Phospho-D-1'-ribulosylformimino)-5-amino-1-(5''-phospho-D-ribosyl)-4-imidazolecarboxamide (R04640, EC 5.3.1.16). Catalysed by phosphoribosyl isomerase A: priA (K6L26_17395).
5) N-(5'-Phospho-D-1'-ribulosylformimino)-5-amino-1-(5''-phospho-D-ribosyl)-4-imidazolecarboxamide <=> D-erythro-1-(Imidazol-4-yl)glycerol 3-phosphate. N-(5'-Phospho-D-1'-ribulosylformimino)-5-amino-1-(5''-phospho-D-ribosyl)-4-imidazolecarboxamide + L-Glutamine <=> D-erythro-1-(Imidazol-4-yl)glycerol 3-phosphate + 1-(5'-Phosphoribosyl)-5-amino-4-imidazolecarboxamide + L-Glutamate (R04558, EC 4.3.2.10). Catalysed by imidazole glycerol-phosphate synthase subunit HisF: hisF (K6L26_17385); imidazole glycerol-phosphate synthase subunit HisH: hisH (K6L26_17400).
6) D-erythro-1-(Imidazol-4-yl)glycerol 3-phosphate <=> 3-(Imidazol-4-yl)-2-oxopropyl phosphate. D-erythro-1-(Imidazol-4-yl)glycerol 3-phosphate <=> 3-(Imidazol-4-yl)-2-oxopropyl phosphate + H2O (R03457, EC 4.2.1.19). Catalysed by imidazoleglycerol-phosphate dehydratase: hisB (K6L26_17405).
7) 3-(Imidazol-4-yl)-2-oxopropyl phosphate <=> L-Histidinol phosphate. L-Histidinol phosphate + 2-Oxoglutarate <=> 3-(Imidazol-4-yl)-2-oxopropyl phosphate + L-Glutamate (R03243, EC 2.6.1.9). Catalysed by histidinol-phosphate aminotransferase: hisC (K6L26_03130), cobC (K6L26_13210), K6L26_17410, K6L26_25195.
8) L-Histidinol phosphate <=> L-Histidinol. L-Histidinol phosphate + H2O <=> L-Histidinol + Orthophosphate (R03013, EC 3.1.3.15). Catalysed by histidinol-phosphatase: hisN (K6L26_22320).
9) L-Histidinol <=> L-Histidinal. L-Histidinol + NAD+ <=> L-Histidinal + NADH + H+ (R03012, EC 1.1.1.23). Catalysed by histidinol dehydrogenase: hisD (K6L26_17415).
10) L-Histidinal <=> L-Histidine. L-Histidinal + H2O + NAD+ <=> L-Histidine + NADH + H+ (R01163, EC 1.1.1.23). Catalysed by histidinol dehydrogenase: hisD.

## Lysine biosynthesis, succinyl-DAP pathway, aspartate => lysine (module M00016, complete in this genome)
1) L-Aspartate <=> 4-Phospho-L-aspartate. ATP + L-Aspartate <=> ADP + 4-Phospho-L-aspartate (R00480, EC 2.7.2.4). Catalysed by aspartate kinase: K6L26_03965.
2) 4-Phospho-L-aspartate <=> L-Aspartate 4-semialdehyde. L-Aspartate 4-semialdehyde + Orthophosphate + NADP+ <=> 4-Phospho-L-aspartate + NADPH + H+ (R02291, EC 1.2.1.11). Catalysed by aspartate-semialdehyde dehydrogenase: K6L26_03970.
3) L-Aspartate 4-semialdehyde <=> (2S,4S)-4-Hydroxy-2,3,4,5-tetrahydrodipicolinate. L-Aspartate 4-semialdehyde + Pyruvate <=> (2S,4S)-4-Hydroxy-2,3,4,5-tetrahydrodipicolinate + H2O (R10147, EC 4.3.3.7). Catalysed by 4-hydroxy-tetrahydrodipicolinate synthase: dapA (K6L26_19595), K6L26_22665.
4) (2S,4S)-4-Hydroxy-2,3,4,5-tetrahydrodipicolinate <=> 2,3,4,5-Tetrahydrodipicolinate. 2,3,4,5-Tetrahydrodipicolinate + NAD+ + H2O <=> (2S,4S)-4-Hydroxy-2,3,4,5-tetrahydrodipicolinate + NADH + H+ (R04198, EC 1.17.1.8). Catalysed by 4-hydroxy-tetrahydrodipicolinate reductase: dapB (K6L26_19695), K6L26_28200. Alternatively: 2,3,4,5-Tetrahydrodipicolinate + NADP+ + H2O <=> (2S,4S)-4-Hydroxy-2,3,4,5-tetrahydrodipicolinate + NADPH + H+ (R04199, EC 1.17.1.8). Catalysed by 4-hydroxy-tetrahydrodipicolinate reductase: dapB, K6L26_28200.
5) 2,3,4,5-Tetrahydrodipicolinate <=> N-Succinyl-2-L-amino-6-oxoheptanedioate. Succinyl-CoA + 2,3,4,5-Tetrahydrodipicolinate + H2O <=> CoA + N-Succinyl-2-L-amino-6-oxoheptanedioate (R04365, EC 2.3.1.117). Catalysed by 2,3,4,5-tetrahydropyridine-2,6-dicarboxylate N-succinyltransferase: dapD (K6L26_09605).
6) N-Succinyl-2-L-amino-6-oxoheptanedioate <=> N-Succinyl-LL-2,6-diaminoheptanedioate. N-Succinyl-LL-2,6-diaminoheptanedioate + 2-Oxoglutarate <=> N-Succinyl-2-L-amino-6-oxoheptanedioate + L-Glutamate (R04475, EC 2.6.1.17). Catalysed by acetylornithine/N-succinyldiaminopimelate aminotransferase: K6L26_14750; N-succinyldiaminopimelate aminotransferase: K6L26_06665.
7) N-Succinyl-LL-2,6-diaminoheptanedioate <=> LL-2,6-Diaminoheptanedioate. N-Succinyl-LL-2,6-diaminoheptanedioate + H2O <=> Succinate + LL-2,6-Diaminoheptanedioate (R02734, EC 3.5.1.18). Catalysed by succinyl-diaminopimelate desuccinylase: dapE (K6L26_09610).
8) LL-2,6-Diaminoheptanedioate <=> meso-2,6-Diaminoheptanedioate (R02735, EC 5.1.1.7). Catalysed by diaminopimelate epimerase: dapF (K6L26_19435).
9) meso-2,6-Diaminoheptanedioate <=> L-Lysine. meso-2,6-Diaminoheptanedioate <=> L-Lysine + CO2 (R00451, EC 4.1.1.20). Catalysed by diaminopimelate decarboxylase: lysA (K6L26_08205), lysA (K6L26_10360).

## Cobalamin biosynthesis, cobyrinate a,c-diamide => cobalamin (module M00122, complete in this genome)
1) Cob(II)yrinate a,c diamide <=> Adenosyl cobyrinate a,c diamide. 2 ATP + 2 Cob(II)yrinate a,c diamide + [Reduced NADPH---hemoprotein reductase] <=> 2 Triphosphate + 2 Adenosyl cobyrinate a,c diamide + [Oxidized NADPH---hemoprotein reductase] (R12184, EC 2.5.1.17). Catalysed by cob(I)alamin adenosyltransferase: K6L26_10470; cob(I)alamin adenosyltransferase: cobO (K6L26_19935).
2) Adenosyl cobyrinate a,c diamide <=> Adenosyl cobyrinate hexaamide. Adenosyl cobyrinate a,c diamide + 4 L-Glutamine + 4 ATP + 4 H2O <=> Adenosyl cobyrinate hexaamide + 4 L-Glutamate + 4 Orthophosphate + 4 ADP (R05225, EC 6.3.5.10). Catalysed by adenosylcobyric acid synthase: K6L26_20030.
3) Adenosyl cobyrinate hexaamide <=> Adenosyl cobinamide. ATP + Adenosyl cobyrinate hexaamide + (R)-1-Aminopropan-2-ol <=> ADP + Orthophosphate + Adenosyl cobinamide (R07302, EC 6.3.1.10). Catalysed by adenosylcobinamide-phosphate synthase: K6L26_13190.
4) Adenosyl cobinamide <=> Adenosyl cobinamide phosphate. Adenosyl cobinamide + ATP <=> Adenosyl cobinamide phosphate + ADP (R05221, EC 2.7.1.156). Catalysed by adenosylcobinamide kinase / adenosylcobinamide-phosphate guanylyltransferase: K6L26_13405. Alternatively: Adenosyl cobinamide + GTP <=> Adenosyl cobinamide phosphate + GDP (R06558, EC 2.7.1.156). Catalysed by adenosylcobinamide kinase / adenosylcobinamide-phosphate guanylyltransferase: K6L26_13405.
* Alternative to steps 3-4: Adenosyl cobyrinate hexaamide <=> Adenosyl cobinamide phosphate. Adenosyl cobyrinate hexaamide + D-1-Aminopropan-2-ol O-phosphate + ATP <=> Adenosyl cobinamide phosphate + ADP + Orthophosphate (R06529, EC 6.3.1.10). Catalysed by adenosylcobinamide-phosphate synthase: K6L26_13190.
5) Adenosyl cobinamide phosphate <=> Adenosine-GDP-cobinamide. Adenosyl cobinamide phosphate + GTP <=> Adenosine-GDP-cobinamide + Diphosphate (R05222, EC 2.7.7.62). Catalysed by adenosylcobinamide kinase / adenosylcobinamide-phosphate guanylyltransferase: K6L26_13405.
6) New starting compound: Dimethylbenzimidazole <=> N1-(5-Phospho-alpha-D-ribosyl)-5,6-dimethylbenzimidazole. Nicotinate D-ribonucleotide + Dimethylbenzimidazole <=> Nicotinate + N1-(5-Phospho-alpha-D-ribosyl)-5,6-dimethylbenzimidazole + H+ (R04148, EC 2.4.2.21). Catalysed by nicotinate-nucleotide--dimethylbenzimidazole phosphoribosyltransferase: cobT (K6L26_13400).
7) N1-(5-Phospho-alpha-D-ribosyl)-5,6-dimethylbenzimidazole <=> alpha-Ribazole. N1-(5-Phospho-alpha-D-ribosyl)-5,6-dimethylbenzimidazole + H2O <=> alpha-Ribazole + Orthophosphate (R04594, EC 3.1.3.73). Catalysed by ribonuclease H / adenosylcobalamin/alpha-ribazole phosphatase: K6L26_13225.
8) Adenosine-GDP-cobinamide + alpha-Ribazole <=> Cobamide coenzyme. Cobamide coenzyme + GMP <=> Adenosine-GDP-cobinamide + alpha-Ribazole (R05223, EC 2.7.8.26). Catalysed by adenosylcobinamide-GDP ribazoletransferase: K6L26_13395.

## Gluconeogenesis, oxaloacetate => fructose-6P (module M00003, complete in this genome)
1) Oxaloacetate <=> Phosphoenolpyruvate. GTP + Oxaloacetate <=> GDP + Phosphoenolpyruvate + CO2 (R00431, EC 4.1.1.32). Catalysed by phosphoenolpyruvate carboxykinase (GTP): K6L26_00115. Alternatively: ITP + Oxaloacetate <=> IDP + Phosphoenolpyruvate + CO2 (R00726, EC 4.1.1.32). Catalysed by phosphoenolpyruvate carboxykinase (GTP): K6L26_00115.
2) Phosphoenolpyruvate <=> 2-Phospho-D-glycerate. Reaction R00658 (eno), as in step 9 of module M00001.
3) 2-Phospho-D-glycerate <=> 3-Phospho-D-glycerate. Reaction R01518 (K6L26_26925), as in step 8 of module M00001.
4) 3-Phospho-D-glycerate <=> 3-Phospho-D-glyceroyl phosphate. Reaction R01512 (K6L26_18025), as in step 7 of module M00001.
5) 3-Phospho-D-glyceroyl phosphate <=> D-Glyceraldehyde 3-phosphate. Reaction R01061 (gap, K6L26_29285), as in step 6 of module M00001.
6) D-Glyceraldehyde 3-phosphate <=> Glycerone phosphate. Reaction R01015 (tpiA), as in step 5 of module M00001.
7) Glycerone phosphate + D-Glyceraldehyde 3-phosphate <=> D-Fructose 1,6-bisphosphate. Reaction R01068 (K6L26_15875, fbaA), as in step 4 of module M00001.
8) D-Fructose 1,6-bisphosphate <=> D-Fructose 6-phosphate. D-Fructose 1,6-bisphosphate + H2O <=> D-Fructose 6-phosphate + Orthophosphate (R00762, EC 3.1.3.11). Catalysed by fructose-1,6-bisphosphatase II: glpX (K6L26_08985).

## Heme biosynthesis, bacteria, glutamyl-tRNA => coproporphyrin III => heme (module M00926, complete in this genome)
1) L-Glutamyl-tRNA(Glu) <=> (S)-4-Amino-5-oxopentanoate. L-Glutamyl-tRNA(Glu) + NADPH + H+ <=> (S)-4-Amino-5-oxopentanoate + tRNA(Glu) + NADP+ (R04109, EC 1.2.1.70). Catalysed by glutamyl-tRNA reductase: K6L26_26845.
2) (S)-4-Amino-5-oxopentanoate <=> 5-Aminolevulinate. 5-Aminolevulinate <=> (S)-4-Amino-5-oxopentanoate (R02272, EC 5.4.3.8). Catalysed by glutamate-1-semialdehyde 2,1-aminomutase: hemL (K6L26_26760).
3) 5-Aminolevulinate <=> Porphobilinogen. 2 5-Aminolevulinate <=> Porphobilinogen + 2 H2O (R00036, EC 4.2.1.24). Catalysed by porphobilinogen synthase: hemB (K6L26_26830).
4) Porphobilinogen <=> Hydroxymethylbilane. 4 Porphobilinogen + H2O <=> Hydroxymethylbilane + 4 Ammonia (R00084, EC 2.5.1.61). Catalysed by hydroxymethylbilane synthase: hemC (K6L26_26840).
5) Hydroxymethylbilane <=> Uroporphyrinogen III. Hydroxymethylbilane <=> Uroporphyrinogen III + H2O (R03165, EC 4.2.1.75). Catalysed by uroporphyrinogen-III synthase: K6L26_29700; uroporphyrinogen III methyltransferase / synthase: K6L26_26835.
6) Uroporphyrinogen III <=> Coproporphyrinogen III. Uroporphyrinogen III <=> Coproporphyrinogen III + 4 CO2 (R03197, EC 4.1.1.37). Catalysed by uroporphyrinogen decarboxylase: hemE (K6L26_19140).
7) Coproporphyrinogen III <=> Coproporphyrin III. Coproporphyrinogen III + 3 Oxygen <=> Coproporphyrin III + 3 Hydrogen peroxide (R04178, EC 1.3.3.15). Catalysed by protoporphyrinogen/coproporphyrinogen III oxidase: K6L26_16765, K6L26_19135.
8) Coproporphyrin III <=> Fe-coproporphyrin III. Fe-coproporphyrin III + 2 H+ <=> Coproporphyrin III + Fe2+ (R11329, EC 4.99.1.9). Catalysed by protoporphyrin/coproporphyrin ferrochelatase: K6L26_17715.
9) Fe-coproporphyrin III <=> Heme. Fe-coproporphyrin III + 2 Hydrogen peroxide <=> Heme + 2 CO2 + 4 H2O (R11522, EC 1.3.98.5). Catalysed by hydrogen peroxide-dependent heme synthase: K6L26_19130.

## Deoxyribonucleotide biosynthesis, ADP/GDP/CDP/UDP => dATP/dGTP/dCTP/dUTP (module M00053, complete in this genome)
1) ADP <=> dADP. dADP + Thioredoxin disulfide + H2O <=> Thioredoxin + ADP (R02017, EC 1.17.4.1). Catalysed by ribonucleoside-diphosphate reductase alpha chain: nrdE (K6L26_21355); ribonucleoside-diphosphate reductase beta chain: nrdF (K6L26_16760), nrdF (K6L26_21230), K6L26_29960.
2) dADP <=> dATP. ATP + dADP <=> ADP + dATP (R01137, EC 2.7.4.6). Catalysed by nucleoside-diphosphate kinase: ndk (K6L26_12095).
3) New starting compound: GDP <=> dGDP. dGDP + Thioredoxin disulfide + H2O <=> GDP + Thioredoxin (R02019, EC 1.17.4.1). Catalysed by ribonucleoside-diphosphate reductase alpha chain: nrdE; ribonucleoside-diphosphate reductase beta chain: nrdF, K6L26_29960.
4) dGDP <=> dGTP. ATP + dGDP <=> ADP + dGTP (R01857, EC 2.7.4.6). Catalysed by nucleoside-diphosphate kinase: ndk.
5) New starting compound: CDP <=> dCDP. dCDP + Thioredoxin disulfide + H2O <=> Thioredoxin + CDP (R02024, EC 1.17.4.1). Catalysed by ribonucleoside-diphosphate reductase alpha chain: nrdE; ribonucleoside-diphosphate reductase beta chain: nrdF, K6L26_29960.
6) dCDP <=> dCTP. ATP + dCDP <=> ADP + dCTP (R02326, EC 2.7.4.6). Catalysed by nucleoside-diphosphate kinase: ndk.
7) New starting compound: UDP <=> dUDP. dUDP + Thioredoxin disulfide + H2O <=> Thioredoxin + UDP (R02018, EC 1.17.4.1). Catalysed by ribonucleoside-diphosphate reductase alpha chain: nrdE; ribonucleoside-diphosphate reductase beta chain: nrdF, K6L26_29960.
8) dUDP <=> dUTP. ATP + dUDP <=> ADP + dUTP (R02331, EC 2.7.4.6). Catalysed by nucleoside-diphosphate kinase: ndk.

## Siroheme biosynthesis, glutamyl-tRNA => siroheme (module M00846, complete in this genome)
1) L-Glutamyl-tRNA(Glu) <=> (S)-4-Amino-5-oxopentanoate. Reaction R04109 (K6L26_26845), as in step 1 of module M00926.
2) (S)-4-Amino-5-oxopentanoate <=> 5-Aminolevulinate. Reaction R02272 (hemL), as in step 2 of module M00926.
3) 5-Aminolevulinate <=> Porphobilinogen. Reaction R00036 (hemB), as in step 3 of module M00926.
4) Porphobilinogen <=> Hydroxymethylbilane. Reaction R00084 (hemC), as in step 4 of module M00926.
5) Hydroxymethylbilane <=> Uroporphyrinogen III. Reaction R03165 (K6L26_29700, K6L26_26835), as in step 5 of module M00926.
6) Uroporphyrinogen III <=> Precorrin 2. 2 S-Adenosyl-L-methionine + Uroporphyrinogen III <=> 2 S-Adenosyl-L-homocysteine + Precorrin 2 (R03194, EC 2.1.1.107). Catalysed by uroporphyrin-III C-methyltransferase / precorrin-2 dehydrogenase / sirohydrochlorin ferrochelatase: cobA (K6L26_19925); uroporphyrinogen III methyltransferase / synthase: K6L26_26835.
7) Precorrin 2 <=> Sirohydrochlorin. Precorrin 2 + NAD+ <=> Sirohydrochlorin + NADH + H+ (R03947, EC 1.3.1.76). Catalysed by uroporphyrin-III C-methyltransferase / precorrin-2 dehydrogenase / sirohydrochlorin ferrochelatase: cobA.
8) Sirohydrochlorin <=> Siroheme. Siroheme + 2 H+ <=> Fe2+ + Sirohydrochlorin (R02864, EC 4.99.1.4). Catalysed by uroporphyrin-III C-methyltransferase / precorrin-2 dehydrogenase / sirohydrochlorin ferrochelatase: cobA.

## Methylcitrate cycle (module M00982, complete in this genome)
1) Oxaloacetate + Propanoyl-CoA <=> 2-Methylcitrate. 2-Methylcitrate + CoA <=> Propanoyl-CoA + Oxaloacetate + H2O (R00931, EC 2.3.3.5). Catalysed by 2-methylcitrate synthase: K6L26_11720.
2) 2-Methylcitrate <=> 2-Methyl-trans-aconitate. Reaction R11263. No gene is listed for this step.
3) 2-Methyl-trans-aconitate <=> (Z)-But-2-ene-1,2,3-tricarboxylate. Reaction R11264. No gene is listed for this step.
* Alternative to steps 2-3: 2-Methylcitrate <=> (Z)-But-2-ene-1,2,3-tricarboxylate. 2-Methylcitrate <=> (Z)-But-2-ene-1,2,3-tricarboxylate + H2O (R04424, EC 4.2.1.79). Catalysed by 2-methylcitrate dehydratase: K6L26_11710.
4) (Z)-But-2-ene-1,2,3-tricarboxylate <=> (2S,3R)-3-Hydroxybutane-1,2,3-tricarboxylate. (2S,3R)-3-Hydroxybutane-1,2,3-tricarboxylate <=> (Z)-But-2-ene-1,2,3-tricarboxylate + H2O (R04425, EC 4.2.1.99). Catalysed by aconitate hydratase A / 2-methylisocitrate dehydratase: K6L26_17760.
5) (2S,3R)-3-Hydroxybutane-1,2,3-tricarboxylate <=> Succinate. (2S,3R)-3-Hydroxybutane-1,2,3-tricarboxylate <=> Pyruvate + Succinate (R00409, EC 4.1.3.30). Catalysed by isocitrate/methylisocitrate lyase: aceA (K6L26_15080), aceA (K6L26_27050); methylisocitrate lyase: prpB (K6L26_11715).
6) Succinate <=> Fumarate. Reaction R02164 (sdhA, K6L26_29755, K6L26_24125, K6L26_29760, sdhC, K6L26_24115), as in step 8 of module M00009.
7) Fumarate <=> (S)-Malate. Reaction R01082 (K6L26_18600, K6L26_08980), as in step 9 of module M00009.
8) (S)-Malate <=> Oxaloacetate. Reaction R00342 (K6L26_23415), as in step 10 of module M00009. Alternatively: Reaction R00361 (mqo), as in step 10 of module M00009.

## Shikimate pathway, phosphoenolpyruvate + erythrose-4P => chorismate (module M00022, complete in this genome)
1) Phosphoenolpyruvate + D-Erythrose 4-phosphate <=> 2-Dehydro-3-deoxy-D-arabino-heptonate 7-phosphate. Phosphoenolpyruvate + D-Erythrose 4-phosphate + H2O <=> 2-Dehydro-3-deoxy-D-arabino-heptonate 7-phosphate + Orthophosphate (R01826, EC 2.5.1.54). Catalysed by 3-deoxy-7-phosphoheptulonate synthase: K6L26_13550, K6L26_19035.
2) 2-Dehydro-3-deoxy-D-arabino-heptonate 7-phosphate <=> 3-Dehydroquinate. 2-Dehydro-3-deoxy-D-arabino-heptonate 7-phosphate <=> 3-Dehydroquinate + Orthophosphate (R03083, EC 4.2.3.4). Catalysed by 3-dehydroquinate synthase: aroB (K6L26_18375).
3) 3-Dehydroquinate <=> 3-Dehydroshikimate. 3-Dehydroquinate <=> 3-Dehydroshikimate + H2O (R03084, EC 4.2.1.10). Catalysed by 3-dehydroquinate dehydratase II: K6L26_22815.
4) 3-Dehydroshikimate <=> Shikimate. Shikimate + NADP+ <=> 3-Dehydroshikimate + NADPH + H+ (R02413, EC 1.1.1.25). Catalysed by shikimate dehydrogenase: K6L26_08020.
5) Shikimate <=> Shikimate 3-phosphate. ATP + Shikimate <=> ADP + Shikimate 3-phosphate (R02412, EC 2.7.1.71). Catalysed by shikimate kinase: K6L26_18380.
6) Shikimate 3-phosphate <=> 5-O-(1-Carboxyvinyl)-3-phosphoshikimate. Phosphoenolpyruvate + Shikimate 3-phosphate <=> Orthophosphate + 5-O-(1-Carboxyvinyl)-3-phosphoshikimate (R03460, EC 2.5.1.19). Catalysed by 3-phosphoshikimate 1-carboxyvinyltransferase: aroA (K6L26_22970).
7) 5-O-(1-Carboxyvinyl)-3-phosphoshikimate <=> Chorismate. 5-O-(1-Carboxyvinyl)-3-phosphoshikimate <=> Chorismate + Orthophosphate (R01714, EC 4.2.3.5). Catalysed by chorismate synthase: aroC (K6L26_18385).

## Trans-cinnamate degradation, trans-cinnamate => acetyl-CoA (module M00545, complete in this genome)
1) trans-Cinnamate <=> cis-3-(3-Carboxyethenyl)-3,5-cyclohexadiene-1,2-diol. trans-Cinnamate + Oxygen + NADH + H+ <=> cis-3-(3-Carboxyethenyl)-3,5-cyclohexadiene-1,2-diol + NAD+ (R06783, EC 1.14.12.19). Catalysed by 3-phenylpropionate/trans-cinnamate dioxygenase ferredoxin reductase component: K6L26_13790, K6L26_15515.
2) cis-3-(3-Carboxyethenyl)-3,5-cyclohexadiene-1,2-diol <=> trans-2,3-Dihydroxycinnamate. Reaction R06785. No gene is listed for this step.
3) From the substrate of step 1: trans-Cinnamate <=> trans-3-Hydroxycinnamate. Reaction R06781. No gene is listed for this step.
4) trans-3-Hydroxycinnamate <=> trans-2,3-Dihydroxycinnamate. trans-3-Hydroxycinnamate + Oxygen + NADH + H+ <=> trans-2,3-Dihydroxycinnamate + H2O + NAD+ (R06787, EC 1.14.13.127). Catalysed by 3-(3-hydroxy-phenyl)propionate hydroxylase: K6L26_10860.
5) trans-2,3-Dihydroxycinnamate <=> 2-Hydroxy-6-ketononatrienedioate. trans-2,3-Dihydroxycinnamate + Oxygen <=> 2-Hydroxy-6-ketononatrienedioate (R06788, EC 1.13.11.16). Catalysed by 2,3-dihydroxyphenylpropionate 1,2-dioxygenase: K6L26_10865.
6) 2-Hydroxy-6-ketononatrienedioate <=> 2-Hydroxy-2,4-pentadienoate. 2-Hydroxy-6-ketononatrienedioate + H2O <=> 2-Hydroxy-2,4-pentadienoate + Fumarate (R06789, EC 3.7.1.14). Catalysed by 2-hydroxy-6-oxonona-2,4-dienedioate hydrolase: K6L26_10855.
7) 2-Hydroxy-2,4-pentadienoate <=> 4-Hydroxy-2-oxopentanoate. 2-Hydroxy-2,4-pentadienoate + H2O <=> 4-Hydroxy-2-oxopentanoate (R02601, EC 4.2.1.80). Catalysed by 2-keto-4-pentenoate hydratase: K6L26_05665.
8) 4-Hydroxy-2-oxopentanoate <=> Acetaldehyde. Acetaldehyde + Pyruvate <=> 4-Hydroxy-2-oxopentanoate (R00750, EC 4.1.3.39). Catalysed by 4-hydroxy 2-oxovalerate aldolase: dmpG (K6L26_05675).
9) Acetaldehyde <=> Acetyl-CoA. Acetaldehyde + CoA + NAD+ <=> Acetyl-CoA + NADH + H+ (R00228, EC 1.2.1.10). Catalysed by acetaldehyde dehydrogenase: K6L26_05670.

## Pyrimidine deoxyribonucleotide biosynthesis, UDP => dTTP (module M00938, complete in this genome)
1) UDP <=> dUDP. Reaction R02018 (nrdE, nrdF, K6L26_29960), as in step 7 of module M00053.
2) dUDP <=> dUTP. Reaction R02331 (ndk), as in step 8 of module M00053.
3) dUTP <=> dUMP. dUTP + H2O <=> dUMP + Diphosphate (R02100, EC 3.6.1.23). Catalysed by dUTP diphosphatase: dut (K6L26_19220).
4) dUMP <=> dTMP. dUMP + 5,10-Methylenetetrahydrofolate <=> Dihydrofolate + dTMP (R02101, EC 2.1.1.45). Catalysed by thymidylate synthase: K6L26_19665. Alternatively: 5,10-Methylenetetrahydrofolate + dUMP + NADPH + H+ <=> Tetrahydrofolate + dTMP + NADP+ (R06613, EC 2.1.1.148). Catalysed by thymidylate synthase (FAD): thyX (K6L26_19600).
5) dTMP <=> dTDP. ATP + dTMP <=> ADP + dTDP (R02094, EC 2.7.4.9). Catalysed by dTMP kinase: K6L26_23055.
6) dTDP <=> dTTP. ATP + dTDP <=> ADP + dTTP (R02093, EC 2.7.4.6). Catalysed by nucleoside-diphosphate kinase: ndk.

## UDP-MurNAc biosynthesis, Fru-6P => UDP-MurNAc (module M00995, complete in this genome)
1) D-Fructose 6-phosphate <=> D-Glucosamine 6-phosphate. L-Glutamine + D-Fructose 6-phosphate <=> L-Glutamate + D-Glucosamine 6-phosphate (R00768, EC 2.6.1.16). Catalysed by glutamine---fructose-6-phosphate transaminase (isomerizing): glmS (K6L26_24715).
2) D-Glucosamine 6-phosphate <=> alpha-D-Glucosamine 1-phosphate. alpha-D-Glucosamine 1-phosphate <=> D-Glucosamine 6-phosphate (R02060, EC 5.4.2.10). Catalysed by phosphoglucosamine mutase: glmM (K6L26_24825).
3) alpha-D-Glucosamine 1-phosphate <=> N-Acetyl-alpha-D-glucosamine 1-phosphate. Acetyl-CoA + alpha-D-Glucosamine 1-phosphate <=> CoA + N-Acetyl-alpha-D-glucosamine 1-phosphate (R05332, EC 2.3.1.157). Catalysed by bifunctional UDP-N-acetylglucosamine pyrophosphorylase / glucosamine-1-phosphate N-acetyltransferase: glmU (K6L26_08190).
4) N-Acetyl-alpha-D-glucosamine 1-phosphate <=> UDP-N-acetyl-alpha-D-glucosamine. UTP + N-Acetyl-alpha-D-glucosamine 1-phosphate <=> Diphosphate + UDP-N-acetyl-alpha-D-glucosamine (R00416, EC 2.7.7.23). Catalysed by bifunctional UDP-N-acetylglucosamine pyrophosphorylase / glucosamine-1-phosphate N-acetyltransferase: glmU.
5) UDP-N-acetyl-alpha-D-glucosamine <=> UDP-N-acetyl-3-(1-carboxyvinyl)-D-glucosamine. Phosphoenolpyruvate + UDP-N-acetyl-alpha-D-glucosamine <=> UDP-N-acetyl-3-(1-carboxyvinyl)-D-glucosamine + Orthophosphate (R00660, EC 2.5.1.7). Catalysed by UDP-N-acetylglucosamine 1-carboxyvinyltransferase: murA (K6L26_10475).
6) UDP-N-acetyl-3-(1-carboxyvinyl)-D-glucosamine <=> UDP-N-acetylmuramate. UDP-N-acetylmuramate + NAD+ <=> UDP-N-acetyl-3-(1-carboxyvinyl)-D-glucosamine + NADH + H+ (R03191, EC 1.3.1.98). Catalysed by UDP-N-acetylmuramate dehydrogenase: K6L26_26955. Alternatively: UDP-N-acetylmuramate + NADP+ <=> UDP-N-acetyl-3-(1-carboxyvinyl)-D-glucosamine + NADPH + H+ (R03192, EC 1.3.1.98). Catalysed by UDP-N-acetylmuramate dehydrogenase: K6L26_26955.

## Glyoxylate cycle (module M00012, complete in this genome)
1) Acetyl-CoA + Oxaloacetate <=> Citrate. Reaction R00351 (K6L26_06900, K6L26_06920, K6L26_11720), as in step 1 of module M00009.
2) Citrate <=> cis-Aconitate. Reaction R01325 (K6L26_17760), as in step 2 of module M00009.
3) cis-Aconitate <=> Isocitrate. Reaction R01900 (K6L26_17760), as in step 2 of module M00009.
4) Isocitrate <=> Glyoxylate. Isocitrate <=> Succinate + Glyoxylate (R00479, EC 4.1.3.1). Catalysed by isocitrate/methylisocitrate lyase: aceA.
5) Acetyl-CoA + Glyoxylate <=> (S)-Malate. (S)-Malate + CoA <=> Acetyl-CoA + H2O + Glyoxylate (R00472, EC 2.3.3.9). Catalysed by malate synthase: K6L26_15345.
6) (S)-Malate <=> Oxaloacetate. Reaction R00342 (K6L26_23415), as in step 10 of module M00009.

## Threonine biosynthesis, aspartate => homoserine => threonine (module M00018, complete in this genome)
1) L-Aspartate <=> 4-Phospho-L-aspartate. Reaction R00480 (K6L26_03965), as in step 1 of module M00016.
2) 4-Phospho-L-aspartate <=> L-Aspartate 4-semialdehyde. Reaction R02291 (K6L26_03970), as in step 2 of module M00016.
3) L-Aspartate 4-semialdehyde <=> L-Homoserine. L-Homoserine + NAD+ <=> L-Aspartate 4-semialdehyde + NADH + H+ (R01773, EC 1.1.1.3). Catalysed by homoserine dehydrogenase: K6L26_10365. Alternatively: L-Homoserine + NADP+ <=> L-Aspartate 4-semialdehyde + NADPH + H+ (R01775, EC 1.1.1.3). Catalysed by homoserine dehydrogenase: K6L26_10365.
4) L-Homoserine <=> O-Phospho-L-homoserine. ATP + L-Homoserine <=> ADP + O-Phospho-L-homoserine (R01771, EC 2.7.1.39). Catalysed by homoserine kinase: thrB (K6L26_10375).
5) O-Phospho-L-homoserine <=> L-Threonine. O-Phospho-L-homoserine + H2O <=> L-Threonine + Orthophosphate (R01466, EC 4.2.3.1). Catalysed by threonine synthase: thrC (K6L26_10370).

## Adenine ribonucleotide degradation, AMP => Urate (module M00958, complete in this genome)
1) AMP <=> IMP. Reaction R00181. No gene is listed for this step.
2) IMP <=> Inosine. IMP + H2O <=> Inosine + Orthophosphate (R01126, EC 3.1.3.5). Catalysed by 5'-nucleotidase: K6L26_20540.
3) From the substrate of step 1: AMP <=> Adenosine. AMP + H2O <=> Adenosine + Orthophosphate (R00183, EC 3.1.3.5). Catalysed by 5'-nucleotidase: K6L26_20540.
4) Adenosine <=> Inosine. Adenosine + H2O <=> Inosine + Ammonia (R01560, EC 3.5.4.4). Catalysed by adenosine deaminase: K6L26_24095; purine-nucleoside/S-methyl-5'-thioadenosine phosphorylase / adenosine deaminase: pgeF (K6L26_13655).
5) Inosine <=> Hypoxanthine. Inosine + Orthophosphate <=> Hypoxanthine + alpha-D-Ribose 1-phosphate (R01863, EC 2.4.2.1). Catalysed by purine-nucleoside phosphorylase: K6L26_23775; purine-nucleoside/S-methyl-5'-thioadenosine phosphorylase / adenosine deaminase: pgeF; purine/pyrimidine-nucleoside phosphorylase: K6L26_26430.
6) Hypoxanthine <=> Xanthine. Hypoxanthine + NAD+ + H2O <=> Xanthine + NADH + H+ (R01768, EC 1.17.1.4). Catalysed by xanthine dehydrogenase YagR molybdenum-binding subunit: K6L26_12955, K6L26_28465; xanthine dehydrogenase YagS FAD-binding subunit: K6L26_12945, K6L26_28460; xanthine dehydrogenase YagT iron-sulfur-binding subunit: K6L26_12950, K6L26_28455.
7) Xanthine <=> Urate. Xanthine + NAD+ + H2O <=> Urate + NADH + H+ (R02103, EC 1.17.1.4). Catalysed by xanthine dehydrogenase YagR molybdenum-binding subunit: K6L26_12955, K6L26_28465; xanthine dehydrogenase YagS FAD-binding subunit: K6L26_12945, K6L26_28460; xanthine dehydrogenase YagT iron-sulfur-binding subunit: K6L26_12950, K6L26_28455.

## Ornithine-ammonia cycle (module M00978, complete in this genome)
1) Ammonia <=> L-Glutamine. ATP + L-Glutamate + Ammonia <=> ADP + Orthophosphate + L-Glutamine (R00253, EC 6.3.1.2). Catalysed by glutamine synthetase: glnT (K6L26_03845), glnA (K6L26_13295), glnA (K6L26_13325), K6L26_15665, K6L26_19995, K6L26_24775, K6L26_29420.
2) L-Glutamine <=> Carbamoyl phosphate. 2 ATP + L-Glutamine + HCO3- + H2O <=> 2 ADP + Orthophosphate + L-Glutamate + Carbamoyl phosphate (R00575, EC 6.3.5.5). Catalysed by carbamoyl-phosphate synthase large subunit: carB (K6L26_18235); carbamoyl-phosphate synthase small subunit: carA (K6L26_18240).
